JX_bin_26_pep (JianfengLiu1/Biohydrogen_GEMs_iMeta): Alternate Carbon Metabolism
Organism: an organism or community that the file does not name
22 reactions and 9 genes.
The model file names no subsystems; reactions are grouped by the subsystem or pathway that their identifiers have in BiGG, VMH, KEGG or MetaCyc, so a group may be only a fragment of its pathway.

1. Glycerol-3-phosphate dehydrogenase (NADP), EC 1.1.1.94
   Glycerol 3-phosphate + Nicotinamide adenine dinucleotide phosphate <-> Dihydroxyacetone phosphate + H+ + Nicotinamide adenine dinucleotide phosphate - reduced  (cytosol)
   Genes: JX_bin_26_GM000899
   Rhea 11096, 11097; KEGG R00844; MetaNetX MNXR99877

2. Glucosamine-6-phosphate deaminase, EC 3.5.99.6
   D-Glucosamine 6-phosphate + H2O -> D-Fructose 6-phosphate + Ammonium  (cytosol)
   Genes: JX_bin_26_GM000606
   KEGG R00765; MetaNetX MNXR99905

3. 2-Oxobutanoate formate lyase, EC 2.3.1.54
   2-Oxobutanoate + Coenzyme A -> Formate + Propanoyl-CoA  (cytosol)
   Rhea 28054, 28055; KEGG R06987; MetaNetX MNXR102135

4. Phosphate acetyltransferase, EC 2.3.1.222, 2.3.1.8
   Phosphate + Propanoyl-CoA -> Coenzyme A + Propanoyl phosphate  (cytosol)
   Genes: JX_bin_26_GM000477
   Rhea 28046, 28047; KEGG R00921; MetaNetX MNXR102416

5. Propionate kinase, EC 2.7.2.15
   ADP + Propanoyl phosphate <-> ATP + Propionate (n-C3:0)  (cytosol)
   Genes: JX_bin_26_GM000437
   MetaNetX MNXR95897

6. Acetate-CoA ligase (ADP-forming), EC 6.2.1.13
   ATP + Coenzyme A + Propionate (n-C3:0) -> ADP + Phosphate + Propanoyl-CoA  (cytosol)
   MetaNetX MNXR95221

7. Phosphoglucomutase, EC 5.4.2.2, 5.4.2.5, 5.4.2.8
   D-Glucose 1-phosphate <-> D-Glucose 6-phosphate  (cytosol)
   Genes: JX_bin_26_GM000395 or JX_bin_26_GM000443
   KEGG R08639; MetaNetX MNXR102548

8. Phosphomannomutase, EC 5.4.2.8
   D-Mannose 1-phosphate <-> D-Mannose 6-phosphate  (cytosol)
   Genes: JX_bin_26_GM000395
   Rhea 11140, 11141; KEGG R01818; MetaNetX MNXR101729

9. Phosphopentomutase, EC 5.4.2.2, 5.4.2.7
   Alpha-D-Ribose 1-phosphate <-> Alpha-D-Ribose 5-phosphate  (cytosol)
   Genes: JX_bin_26_GM000175 or JX_bin_26_GM000395
   MetaNetX MNXR103115

10. Phosphopentomutase 2 (deoxyribose), EC 5.4.2.7
   2-Deoxy-D-ribose 1-phosphate <-> 2-Deoxy-D-ribose 5-phosphate  (cytosol)
   Genes: JX_bin_26_GM000175
   Rhea 25205, 25206; KEGG R02749; MetaNetX MNXR103116

11. Deoxyribose-phosphate aldolase, EC 4.1.2.4
   2-Deoxy-D-ribose 5-phosphate -> Acetaldehyde + Glyceraldehyde 3-phosphate  (cytosol)
   Genes: JX_bin_26_GM000312
   Rhea 12821, 12822; KEGG R01066; MetaNetX MNXR97787

12. Taurine dioxygenase, EC 1.14.11.17
   2-Oxoglutarate + O2 + Taurine -> Aminoacetaldehyde + CO2 + H+ + Sulfite + Succinate  (cytosol)
   Rhea 15909, 15910; KEGG R05320; MetaNetX MNXR104730

13. Arginine deiminase, EC 3.5.3.6
   L-Arginine + H2O -> L-Citrulline + Ammonium  (cytosol)
   Rhea http://identifiers.org/rhea/19597,http://identifiers.org/rhea/19598,http://identifiers.org/rhea/19599,http://identifiers.org/rhea/19600

14. 3-phosphohydroxypyruvate phosphatase
   3-Phosphohydroxypyruvate + H2O -> Hydroxypyruvate + Phosphate  (cytosol)

15. Alcohol dehydrogenase (glycerol), EC 1.1.1.21, 1.1.1.72
   D-Glyceraldehyde + H+ + Nicotinamide adenine dinucleotide - reduced <-> Glycerol + Nicotinamide adenine dinucleotide  (cytosol)

16. Glycerol-3-phosphatase, EC 3.1.3.2, 3.1.3.21
   Glycerol 3-phosphate + H2O -> Glycerol + Phosphate  (cytosol)

17. Amylomaltase (maltohexaose), EC 2.4.1.25
   Maltose + Maltohexaose -> D-Glucose + Maltoheptaose  (cytosol)
   MetaNetX MNXR95803

18. Maltodextrin glucosidase (maltoheptaose), EC 3.2.1.20
   H2O + Maltoheptaose -> D-Glucose + Maltohexaose  (cytosol)
   Genes: JX_bin_26_GM000508
   MetaNetX MNXR101623

19. Maltodextrin glucosidase (maltohexaose), EC 3.2.1.20
   H2O + Maltohexaose -> D-Glucose + Maltopentaose  (cytosol)
   Genes: JX_bin_26_GM000508
   MetaNetX MNXR101622

20. Maltodextrin glucosidase (maltopentaose), EC 3.2.1.20, 3.2.1.74
   H2O + Maltopentaose -> D-Glucose + Maltotetraose  (cytosol)
   Genes: JX_bin_26_GM000508
   MetaNetX MNXR101621

21. Maltodextrin glucosidase (maltotetraose)
   H2O + Maltotetraose -> D-Glucose + Maltotriose  (cytosol)
   Genes: JX_bin_26_GM000508
   MetaNetX MNXR101620

22. Maltodextrin glucosidase (maltotriose), EC 3.2.1.20
   H2O + Maltotriose -> D-Glucose + Maltose  (cytosol)
   Genes: JX_bin_26_GM000508
   MetaNetX MNXR101619